EMBL GEMs Ruminiclostridium thermocellum ATCC 27405: Alanine and Aspartate Metabolism
Organism: Ruminiclostridium thermocellum ATCC 27405
7 reactions and 11 genes.
The model file names no subsystems; reactions are grouped by the subsystem or pathway that their identifiers have in BiGG, VMH, KEGG or MetaCyc, so a group may be only a fragment of its pathway.

reaction | equation | compartment | EC | gene rule | PMID
Alanine racemase | L-Alanine ⇌ D-Alanine | cytosol | 5.1.1.1 | alr [WP_037294780_1] | -
L-alanine transaminase | 2-Oxoglutarate + L-Alanine ⇌ L-Glutamate + Pyruvate | cytosol | 2.6.1.2 | CTHE_RS01895 [WP_003512630_1] | -
Aspartate transaminase | 2-Oxoglutarate + L-Aspartate ⇌ L-Glutamate + Oxaloacetate | cytosol | 2.6.1.1 | CTHE_RS16195 [WP_003511604_1] or CTHE_RS01380 [WP_003512411_1] or CTHE_RS03920 [WP_003516296_1] or CTHE_RS03005 [WP_011837875_1] or CTHE_RS14560 [WP_020457922_1] | -
E L-alanine-alpha-keto acid aminotransferase | L-Alanine + Oxaloacetate ⇌ L-Aspartate + Pyruvate | cytosol | 2.6.1.12 | CTHE_RS01380 [WP_003512411_1] | -
Asparagine synthase (glutamine-hydrolysing) | L-Aspartate + ATP + L-Glutamine + H2O → AMP + L-Asparagine + L-Glutamate + H+ + Diphosphate | cytosol | 6.3.5.4 | CTHE_RS11690 [WP_003513563_1] or asnB [WP_011837868_1] | -
Asparagine synthetase | L-Aspartate + ATP + Ammonium → AMP + L-Asparagine + H+ + Diphosphate | cytosol | 6.3.1.1 | asnA [WP_003512022_1] | -
L-aspartate oxidase | L-Aspartate + H2O + O2 → Hydrogen peroxide + Ammonium + Oxaloacetate | cytosol | 1.4.3.2 | nadB [WP_003513371_1] | -